Propanoate metabolism in Staphylococcus saprophyticus subsp saprophyticus ATCC 15305
Subsystem of AGORA2 Staphylococcus saprophyticus subsp saprophyticus ATCC 15305, a genome-scale metabolic model of Staphylococcus saprophyticus subsp saprophyticus ATCC 15305, version 2.01. It holds 9 reactions and 11 genes.

1. 2-Hydroxybutyrate:NAD+ Oxidoreductase (2HBO), EC 1.1.1.27
   2-Hydroxybutyrate + NAD+ <=> 2-Oxobutanoate + H+ + NADH  (cytosol)
   Genes: g.966.peg.11 or g.966.peg.1874

2. Acetoacetyl Coenzyme A:Acetate Coa-Transferase (AACOAT), EC 6.2.1.16
   Acetoacetate + ATP + CoA => Acetoacetyl-CoA + AMP + Diphosphate  (cytosol)
   Genes: unknown gene and (g.966.peg.1617 or g.966.peg.1843)

3. (S)-Methylmalonyl-CoA hydrolase (MMCOAH)
   H2O + (S)-methylmalonyl-CoA(5-) <=> Methylmalonate + CoA + H+  (cytosol)
   Genes: g.966.peg.2022 or g.966.peg.1901

4. 3-Oxopropanoate:NADP+ oxidoreductase (decarboxylating, CoA-acetylating) (MMSAD5)
   CoA + 3-oxopropanoate + NADP+ <=> H+ + Malonyl-CoA + NADPH  (cytosol)
   Genes: g.966.peg.571

5. Malonyl CoA pyruvate carboxytransferase (MALCOAPYRCT)
   Malonyl-CoA + Pyruvate <=> Acetyl-CoA + Oxaloacetate  (cytosol)
   Genes: g.966.peg.995

6. S 2 Methyl 3 oxopropanoyl CoA pyruvate carboxyltransferase (PYRCT)
   (S)-methylmalonyl-CoA(5-) + Pyruvate <=> Oxaloacetate + Propanoyl-CoA  (cytosol)
   Genes: g.966.peg.995

7. Phosphate acetyltransferase (PTA2), EC 2.3.1.8
   phosphate + Propanoyl-CoA => CoA + Propanoyl phosphate  (cytosol)
   Genes: g.966.peg.1158

8. Propionate kinase (PPAKr), EC 2.7.2.1
   ADP + Propanoyl phosphate <=> ATP + Propionate  (cytosol)
   Genes: g.966.peg.504

9. Acetate Coenzyme A Ligase (ADP-Forming) (ACCOAL), EC 6.2.1.13
   ATP + CoA + Propionate => ADP + phosphate + Propanoyl-CoA  (cytosol)
   Genes: g.966.peg.232 and unknown gene

Genes: g.966.peg.11, g.966.peg.1874, g.966.peg.1617, g.966.peg.1843, g.966.peg.232, g.966.peg.995, g.966.peg.2022, g.966.peg.1901, g.966.peg.571, g.966.peg.504, g.966.peg.1158